One subsystem of 2702.165 (emmamglass/Gardnerella_Pangenome), a genome-scale metabolic model of Gardnerella vaginalis: 5 reactions and 5 genes.
The model file names no subsystems; reactions are grouped by the subsystem or pathway that their identifiers have in BiGG, VMH, KEGG or MetaCyc, so a group may be only a fragment of its pathway.
Identifiers like sye:Syncc9902_1470 are KEGG genes, often of other species, which seem to stand in for this genome's matching genes.

reaction | equation | compartment | EC | gene rule | PMID
3-(4-Hydroxyphenyl)pyruvate keto-enol-isomerase | p-hydroxyphenylpyruvate -> 4-Hydroxy-enol-phenylpyruvate | cytosol | 5.3.2.1 | sye:Syncc9902_1470 | -
5-Oxopent-3-ene-1,2,5-tricarboxylate carboxy-lyase | 5-Carboxy-2-oxohept-3-enedioate + H+ -> 2-Hydroxyhepta-2,4-dienedioate + CO2 | cytosol | 4.1.1.68 | aad:TC41_0457 | -
rxn02885 | 2-Oxohept-3-enedioate <-> 2-Hydroxyhepta-2,4-dienedioate | cytosol | 5.3.2.M1, 5.3.3.- | aad:TC41_0457 | -
3,4-Dihydroxy-L-Phenylalanine:Oxygen 4,5-Oxidoreductase (Recyclizing) | L-Dopa + O2 -> 4-(L-Alanin-3-yl)-2-hydroxy-cis,cis-muconate 6-semialdehyde + H+ | cytosol | 1.13.11.-, 1.13.11.29 | mtv:RVBD_0781 | -
3,4-Dihydroxyphenylglycolaldehyde Reductase | 3,4-Dihydroxymandelaldehyde + NADH + H+ <-> 3,4-Dihydroxyphenylethyleneglycol + NAD | cytosol | 1.1.1.1 | gvg:HMPREF0421_20841 or gvh:HMPREF9231_0240 | -

Subsystem: Tyrosine metabolism